Pathway: Phenylalanine, tyrosine and tryptophan biosynthesis - Citrobacter sp. CFNIH10
KEGG pathway cir00400
Organism: Citrobacter sp. CFNIH10 (Prokaryotes > Bacteria > Enterobacteria > Citrobacter)
Derived from the reference map by orthology, which does not show that the pathway is active here.
Class: Metabolism > Amino acid metabolism

## Shikimate pathway, phosphoenolpyruvate + erythrose-4P => chorismate (module M00022, complete in this genome)
1) Phosphoenolpyruvate + D-Erythrose 4-phosphate => 2-Dehydro-3-deoxy-D-arabino-heptonate 7-phosphate. Phosphoenolpyruvate + D-Erythrose 4-phosphate + H2O <=> 2-Dehydro-3-deoxy-D-arabino-heptonate 7-phosphate + Orthophosphate (R01826, EC 2.5.1.54). Catalysed by 3-deoxy-7-phosphoheptulonate synthase: C2U53_17375, C2U53_29340, C2U53_21200.
2) 2-Dehydro-3-deoxy-D-arabino-heptonate 7-phosphate => 3-Dehydroquinate. 2-Dehydro-3-deoxy-D-arabino-heptonate 7-phosphate <=> 3-Dehydroquinate + Orthophosphate (R03083, EC 4.2.3.4). Catalysed by 3-dehydroquinate synthase: C2U53_07550.
3) 3-Dehydroquinate <=> 3-Dehydroshikimate. 3-Dehydroquinate <=> 3-Dehydroshikimate + H2O (R03084, EC 4.2.1.10). Catalysed by 3-dehydroquinate dehydratase I: C2U53_21255.
4) 3-Dehydroshikimate <=> Shikimate. Shikimate + NADP+ <=> 3-Dehydroshikimate + NADPH + H+ (R02413, EC 1.1.1.25, 1.1.1.282). Catalysed by shikimate dehydrogenase: C2U53_07115; quinate/shikimate dehydrogenase: C2U53_21260.
5) Shikimate => Shikimate 3-phosphate. ATP + Shikimate <=> ADP + Shikimate 3-phosphate (R02412, EC 2.7.1.71). Catalysed by shikimate kinase: C2U53_07555, C2U53_15480.
6) Shikimate 3-phosphate <=> 5-O-(1-Carboxyvinyl)-3-phosphoshikimate. Phosphoenolpyruvate + Shikimate 3-phosphate <=> Orthophosphate + 5-O-(1-Carboxyvinyl)-3-phosphoshikimate (R03460, EC 2.5.1.19). Catalysed by 3-phosphoshikimate 1-carboxyvinyltransferase: aroA (C2U53_18925).
7) 5-O-(1-Carboxyvinyl)-3-phosphoshikimate => Chorismate. 5-O-(1-Carboxyvinyl)-3-phosphoshikimate <=> Chorismate + Orthophosphate (R01714, EC 4.2.3.5). Catalysed by chorismate synthase: C2U53_27725.

## Tryptophan biosynthesis, chorismate => tryptophan (module M00023, complete in this genome)
1) Chorismate => Anthranilate. Chorismate + Ammonia <=> Anthranilate + Pyruvate + H2O (R00985, EC 4.1.3.27). Catalysed by anthranilate synthase component I: C2U53_23175; anthranilate synthase/phosphoribosyltransferase: C2U53_23180. Alternatively: Chorismate + L-Glutamine <=> Anthranilate + Pyruvate + L-Glutamate (R00986, EC 4.1.3.27). Catalysed by anthranilate synthase component I: C2U53_23175; anthranilate synthase/phosphoribosyltransferase: C2U53_23180.
2) Anthranilate <=> N-(5-Phospho-D-ribosyl)anthranilate. N-(5-Phospho-D-ribosyl)anthranilate + Diphosphate <=> Anthranilate + 5-Phospho-alpha-D-ribose 1-diphosphate (R01073, EC 2.4.2.18). Catalysed by anthranilate synthase/phosphoribosyltransferase: C2U53_23180.
3) N-(5-Phospho-D-ribosyl)anthranilate <=> 1-(2-Carboxyphenylamino)-1-deoxy-D-ribulose 5-phosphate (R03509, EC 5.3.1.24). Catalysed by indole-3-glycerol phosphate synthase / phosphoribosylanthranilate isomerase: C2U53_23185.
4) 1-(2-Carboxyphenylamino)-1-deoxy-D-ribulose 5-phosphate <=> Indoleglycerol phosphate. 1-(2-Carboxyphenylamino)-1-deoxy-D-ribulose 5-phosphate <=> Indoleglycerol phosphate + CO2 + H2O (R03508, EC 4.1.1.48). Catalysed by indole-3-glycerol phosphate synthase / phosphoribosylanthranilate isomerase: C2U53_23185.
5) Indoleglycerol phosphate <=> L-Tryptophan. L-Serine + Indoleglycerol phosphate <=> L-Tryptophan + D-Glyceraldehyde 3-phosphate + H2O (R02722, EC 4.2.1.20). Catalysed by tryptophan synthase alpha chain: C2U53_23195; tryptophan synthase beta chain: trpB (C2U53_23190).

## Phenylalanine biosynthesis, chorismate => phenylpyruvate => phenylalanine (module M00024, complete in this genome)
1) Chorismate <=> Prephenate (R01715, EC 5.4.99.5). Catalysed by chorismate mutase / prephenate dehydratase: C2U53_29330; chorismate mutase / prephenate dehydrogenase: tyrA (C2U53_29335).
2) Prephenate => Phenylpyruvate. Prephenate <=> Phenylpyruvate + H2O + CO2 (R01373, EC 4.2.1.51). Catalysed by chorismate mutase / prephenate dehydratase: C2U53_29330.
3) Phenylpyruvate <=> L-Phenylalanine. L-Phenylalanine + 2-Oxoglutarate <=> Phenylpyruvate + L-Glutamate (R00694, EC 2.6.1.1, 2.6.1.57, 2.6.1.9). Catalysed by aspartate aminotransferase: C2U53_19030; histidinol-phosphate aminotransferase: C2U53_26170; aromatic-amino-acid transaminase: C2U53_11835.

## Tyrosine biosynthesis, chorismate => HPP => tyrosine (module M00025, complete in this genome)
1) Chorismate <=> Prephenate. Reaction R01715 (C2U53_29330, tyrA), as in step 1 of module M00024.
2) Prephenate <=> 3-(4-Hydroxyphenyl)pyruvate. Prephenate + NAD+ <=> 3-(4-Hydroxyphenyl)pyruvate + CO2 + NADH + H+ (R01728, EC 1.3.1.12). Catalysed by chorismate mutase / prephenate dehydrogenase: tyrA.
3) 3-(4-Hydroxyphenyl)pyruvate <=> L-Tyrosine. L-Tyrosine + 2-Oxoglutarate <=> 3-(4-Hydroxyphenyl)pyruvate + L-Glutamate (R00734, EC 2.6.1.1, 2.6.1.57, 2.6.1.9). Catalysed by aspartate aminotransferase: C2U53_19030; histidinol-phosphate aminotransferase: C2U53_26170; aromatic-amino-acid transaminase: C2U53_11835.

## Further reactions
Prephenate => L-Arogenate. Oxaloacetate + L-Arogenate <=> L-Aspartate + Prephenate (R01731, EC 2.6.1.57). Catalysed by aromatic-amino-acid transaminase: C2U53_11835.
L-Arogenate => L-Phenylalanine. L-Arogenate <=> L-Phenylalanine + H2O + CO2 (R00691, EC 4.2.1.51). Catalysed by chorismate mutase / prephenate dehydratase: C2U53_29330.
Shikimate <=> 3-Dehydroshikimate. Shikimate + NAD+ <=> 3-Dehydroshikimate + NADH + H+ (R06847, EC 1.1.1.282). Catalysed by quinate/shikimate dehydrogenase: C2U53_21260.
Indoleglycerol phosphate <=> Indole. Indoleglycerol phosphate <=> Indole + D-Glyceraldehyde 3-phosphate (R02340, EC 4.2.1.20). Catalysed by tryptophan synthase alpha chain: C2U53_23195; tryptophan synthase beta chain: trpB.
Indole => L-Tryptophan. L-Serine + Indole <=> L-Tryptophan + H2O (R00674, EC 4.2.1.20). Catalysed by tryptophan synthase alpha chain: C2U53_23195; tryptophan synthase beta chain: trpB.
Quinate <=> 3-Dehydroquinate. Quinate + NAD+ <=> 3-Dehydroquinate + NADH + H+ (R01872, EC 1.1.1.282). Catalysed by quinate/shikimate dehydrogenase: C2U53_21260.
Quinate <=> 3-Dehydroquinate. Quinate + NADP+ <=> 3-Dehydroquinate + NADPH + H+ (R06846, EC 1.1.1.282). Catalysed by quinate/shikimate dehydrogenase: C2U53_21260.

## Modules complete in this genome
Shikimate pathway, phosphoenolpyruvate + erythrose-4P => chorismate (M00022)
Tryptophan biosynthesis, chorismate => tryptophan (M00023)
Phenylalanine biosynthesis, chorismate => phenylpyruvate => phenylalanine (M00024)
Tyrosine biosynthesis, chorismate => HPP => tyrosine (M00025)
